Glycolysis / Gluconeogenesis in Gardnerella vaginalis
Subsystem of 2702.517 (emmamglass/bacterialvaginosis_interactions), a genome-scale metabolic model of Gardnerella vaginalis. It holds 15 reactions and 21 genes.
The model file names no subsystems; reactions are grouped by the subsystem or pathway that their identifiers have in BiGG, VMH, KEGG or MetaCyc, so a group may be only a fragment of its pathway.
Gene identifiers with a prefix, such as stur:STURON_00823, appear to be sequence matches in KEGG and can belong to other species.

1. Phosphoglucomutase (rxn33867_c), EC 5.4.2.2, 5.4.2.5
   Glucose-1-phosphate ⇌ D-glucose-6-phosphate  (cytosol)
   Genes: stur:STURON_00823 or gvh:HMPREF9231_1168

2. Glucose-6-Phosphate Isomerase (rxn34220_c), EC 5.1.3.15, 5.3.1.9
   D-glucose-6-phosphate ⇌ beta-D-Glucose 6-phosphate  (cytosol)
   Genes: sniv:SFSGTM_15350 or gva:HMPREF0424_0343

3. Glucose-6-Phosphate Isomerase (rxn33486_c), EC 5.3.1.9
   beta-D-Glucose 6-phosphate ⇌ D-fructose-6-phosphate  (cytosol)
   Genes: sniv:SFSGTM_15350 or gva:HMPREF0424_0343

4. RXN-6182 (rxn38399_c), EC 5.3.1.9
   6-O-phosphonato-alpha-D-glucopyranose ⇌ 6-O-phosphonato-beta-D-fructofuranose  (cytosol)
   Genes: sniv:SFSGTM_15350 or gva:HMPREF0424_0343

5. 3-PGK (rxn38257_c), EC 2.7.2.3
   3-Phosphoglycerate + ATP ⇌ 1,3-Bisphospho-D-glycerate + ADP  (cytosol)
   Genes: dsd:GD606_04755 or gva:HMPREF0424_0908

6. 3-phosphoglyceraldehyde dehydrogenase (rxn38113_c), EC 1.2.1.12, 1.2.1.59
   NAD + Phosphate + Glyceraldehyde3-phosphate ⇌ NADH + H+ + 1,3-Bisphospho-D-glycerate  (cytosol)
   Genes: gva:HMPREF0424_0471

7. 2-Phospho-D-glycerate 2,3-phosphomutase (rxn35234_c), EC 5.4.2.1, 5.4.2.11, 5.4.2.12
   3-Phosphoglycerate ⇌ 2-Phospho-D-glycerate  (cytosol)
   Genes: dei:C4375_07845 or gvg:HMPREF0421_20538 or bcho:BcFMB_06125 or bths:CNY62_11350 or mib:UY43_C0001G0586

8. 14-3-2-protein (rxn37953_c), EC 4.2.1.11
   2-Phospho-D-glycerate ⇌ H2O + Phosphoenolpyruvate  (cytosol)
   Genes: gva:HMPREF0424_0662

9. ATP:pyruvate 2-O-phosphotransferase (rxn35242_c), EC 2.7.1.40
   ADP + Phosphoenolpyruvate + H+ ⇌ ATP + Pyruvate  (cytosol)
   Genes: gva:HMPREF0424_0607

10. pyruvate dehydrogenase E1 component alpha subunit (rxn31361_c), EC 1.2.4.1, 2.2.1.6, 4.1.1.1
   Pyruvate + TPP + H+ → CO2 + 2-Hydroxyethyl-ThPP  (cytosol)
   Genes: gva:HMPREF0424_1043

11. (S)-Lactate:NAD+ oxidoreductase (rxn34240_c), EC 1.1.1.27
   L-Lactate + NAD ⇌ NADH + Pyruvate + H+  (cytosol)
   Genes: gva:HMPREF0424_0663

12. Alpha-D-Glucose-1-Phosphate Phosphohydrolase (rxn15095_c), EC 3.1.3.10
   H2O + Glucose-1-phosphate → Phosphate + ALPHA-D-GLUCOSE  (cytosol)
   Genes: gvh:HMPREF9231_1023

13. ALCOHOL-DEHYDROG-RXN (rxn38034_c), EC 1.1.1.1, 1.1.1.71
   Ethanol + NAD ⇌ NADH + H+ + Acetaldehyde  (cytosol)
   Genes: gva:HMPREF0424_0254

14. 1,6-Diphosphofructose aldolase (rxn38097_c), EC 4.1.2.13
   1,6-di-O-phosphonato-beta-D-fructofuranose ⇌ Glycerone-phosphate + Glyceraldehyde3-phosphate  (cytosol)
   Genes: gva:HMPREF0424_0114

15. Triosephosphate Isomerase (rxn33035_c), EC 5.3.1.1
   Glyceraldehyde3-phosphate ⇌ Glycerone-phosphate  (cytosol)
   Genes: gva:HMPREF0424_0907 or tgy:X802_05030

Genes: stur:STURON_00823, gvh:HMPREF9231_1168, sniv:SFSGTM_15350, gva:HMPREF0424_0343, dsd:GD606_04755, gva:HMPREF0424_0908, gva:HMPREF0424_0907, tgy:X802_05030, dei:C4375_07845, gvg:HMPREF0421_20538, bcho:BcFMB_06125, bths:CNY62_11350, mib:UY43_C0001G0586, gva:HMPREF0424_1043, gvh:HMPREF9231_1023, gva:HMPREF0424_0607, gva:HMPREF0424_0663, gva:HMPREF0424_0254, gva:HMPREF0424_0114, gva:HMPREF0424_0471, gva:HMPREF0424_0662